L-tryptophan degradation XI (mammalian, via kynurenine) in an organism that the file does not name
Subsystem of halo_metacyc_kegg (Halo-GEM), a genome-scale metabolic model of an organism that the file does not name. It holds 4 reactions and 3 genes.

1. kynurenine formamidase;arylformamidase (ARYLFORMAMIDASE-RXN), EC 3.5.1.9
   N-Formyl-L-kynurenine + H2O -> L-kynurenine + formate + H+  (system)
   Genes: TD01GL000446

2. kynurenine hydrolase;kynureninase (KYNURENINASE-RXN), EC 3.7.1.3
   L-kynurenine + H2O -> anthranilate + L-alanine + H+  (system)
   Genes: TD01GL000445

3. 3-hydroxy-L-kynurenine hydrolase;kynureninase (3-HYDROXY-KYNURENINASE-RXN), EC 3.7.1.3
   3-hydroxy-L-kynurenine + H2O -> 3-hydroxyanthranilate + L-alanine + H+  (system)
   Genes: TD01GL000445

4. 3-hydroxyanthranilate 3,4-dioxygenase (1.13.11.6-RXN), EC 1.13.11.6
   3-hydroxyanthranilate + oxygen -> 2-amino-3-carboxymuconate-6-semialdehyde + H+  (system)
   Genes: TD01GL000439

Genes: TD01GL000445, TD01GL000446, TD01GL000439